1196180.3 (emmamglass/PATHGENN): Arginine and proline metabolism
Organism: Listeria monocytogenes serotype 1/2a str. 02-5993
28 reactions and 39 genes.
The model file names no subsystems; reactions are grouped by the subsystem or pathway that their identifiers have in BiGG, VMH, KEGG or MetaCyc, so a group may be only a fragment of its pathway.
Identifiers like bac:BamMC406_5161 are KEGG genes, often of other species, which seem to stand in for this genome's matching genes.

1. rxn05124, EC 1.4.3.-, 1.4.3.M3
   gamma-L-Glutamylputrescine + H2O + O2 -> gamma-glutamyl-gamma-butyraldehyde + H2O2 + NH3  (cytosol)
   Genes: bac:BamMC406_5161

2. L-erythro-4-Hydroxyglutamate:2-oxoglutarate aminotransferase, EC 2.6.1.1, 2.6.1.23
   (2S,4R)-2-amino-4-hydroxypentanedioate + 2-Oxoglutarate <-> (2R)-2-hydroxy-4-oxopentanedioate + L-Glutamate  (cytosol)
   Genes: lmn:LM5578_2098 or pfu:PF0522

3. 2-N-acetyl-L-ornithine:L-glutamate N-acetyltransferase, EC 2.3.1.35
   N-Acetylornithine + L-Glutamate <-> Ornithine + N-Acetyl-L-glutamate  (cytosol)
   Genes: lmn:LM5578_1737

4. L-Ornithine Ammonia-Lyase (Cyclizing; L-Proline-Forming), EC 4.3.1.12
   Ornithine -> L-Proline + NH3  (cytosol)
   Genes: car:cauri_1343

5. Proline Racemase, EC 5.1.1.4
   L-Proline -> D-Proline  (cytosol)
   Genes: hdi:HDIA_0807

6. 1-pyrroline-5-carboxylate reductase, EC 1.5.1.2
   NADP + L-Proline <-> 1-Pyrroline-5-carboxylate + NADPH + 2 H+  (cytosol)
   Genes: lmo:lmo0396 or fpla:A4U99_07255 or lmo:lmo1387

7. 1-pyrroline-5-carboxylate reductase, EC 1.5.1.2
   NAD + L-Proline <-> NADH + 2 H+ + 1-Pyrroline-5-carboxylate  (cytosol)
   Genes: lmo:lmo0396 or fpla:A4U99_07255 or lmo:lmo1387

8. Carbamoyl-phosphate:L-ornithine carbamoyltransferase, EC 2.1.3.3
   Ornithine + Carbamoylphosphate -> Phosphate + H+ + Citrulline  (cytosol)
   Genes: kcr:Kcr_0501 or lmo:lmo1587

9. ACETYLGLUTKIN-RXN, EC 2.7.2.8
   ATP + N-Acetyl-L-glutamate <-> ADP + n-acetylglutamyl-phosphate  (cytosol)
   Genes: lmn:LM5578_1736

10. N-Acetyl-G-Glutamyl-Phosphate Reductase, Irreversible, Mitochondrial, EC 1.2.1.38
   n-acetylglutamyl-phosphate + NADPH + H+ <-> 2-Acetamido-5-oxopentanoate + NADP + Phosphate  (cytosol)
   Genes: lmo:lmo1591

11. 2-N-acetyl-L-ornithine:2-oxoglutarate 5-aminotransferase, EC 2.6.1.11
   2-Oxoglutarate + N-Acetylornithine <-> L-Glutamate + 2-Acetamido-5-oxopentanoate  (cytosol)
   Genes: lmo:lmo1588

12. Amino-Acid N-Acetyltransferase, EC 2.3.1.1
   Acetyl-CoA + L-Glutamate -> CoA + H+ + N-Acetyl-L-glutamate  (cytosol)
   Genes: lmn:LM5578_1737

13. ATP-L-glutamate 5-phosphotransferase, EC 2.7.2.11
   ATP + L-Glutamate <-> ADP + L-Glutamyl 5-phosphate  (cytosol)
   Genes: lmo:lmo1260

14. Glutamate-5-Semialdehyde Dehydrogenase, Glyoxysome, EC 1.2.1.41
   L-Glutamyl 5-phosphate + NADPH + H+ -> L-Glutamate5-semialdehyde + NADP + Phosphate  (cytosol)
   Genes: lmn:LM5578_1397

15. HPROa, EC 1.5.1.2
   trans-4-Hydroxy-L-proline + NAD <-> 3-Hydroxy-L-1-pyrroline-5-carboxylate + NADH + 2 H+  (cytosol)
   Genes: lmo:lmo0396 or fpla:A4U99_07255 or lmo:lmo1387

16. L-hydroxyproline dehydrogenase (NADP), EC 1.5.1.2
   NADP + trans-4-Hydroxy-L-proline <-> NADPH + 2 H+ + 3-Hydroxy-L-1-pyrroline-5-carboxylate  (cytosol)
   Genes: lmo:lmo0396 or fpla:A4U99_07255 or lmo:lmo1387

17. Acetyl-Coa:Putrescine N-Acetyltransferase, EC 2.3.1.57
   Putrescine + Acetyl-CoA -> N-Acetylputrescine + CoA + H+  (cytosol)
   Genes: cbol:CGC65_18015 or aarg:Aargi30884_21960 or zpr:ZPR_3595 or fnu:FN1057 or lmo:lmo0009 or lmn:LM5578_2599

18. D-Aspartate:2-oxoglutarate aminotransferase, EC 2.6.1.21
   D-Aspartate + 4-Hydroxy-2-oxoglutarate <-> 4-Hydroxy-L-glutamate + Oxaloacetate  (cytosol)
   Genes: lmn:LM5578_1766

19. Urea-1-carboxylate amidohydrolase, EC 3.5.1.54
   Allophanate + H2O + 3 H+ -> 2 CO2 + 2 NH3  (cytosol)
   Genes: ndp:E2C04_14660

20. 4-Guanidinobutanamide amidohydrolase, EC 3.5.1.4
   4-Guanidinobutanamide + H2O -> 4-Guanidinobutanoate + NH3  (cytosol)
   Genes: lmn:LM5578_0257 or lagg:B0E33_10030 or fbt:D770_25305 or lmn:LM5578_0928

21. ARGININE-DEIMINASE-RXN, EC 3.5.3.6
   H2O + L-Arginine -> Citrulline + NH3  (cytosol)
   Genes: lmn:LM5578_2973

22. Creatinine amidohydrolase, EC 3.5.2.10
   Creatinine + H2O <-> Creatine  (cytosol)
   Genes: lmn:LM5578_0213 or crs:FQB35_12790 or lmn:LM5578_2169

23. ATP:creatine N-phosphotransferase, EC 2.7.3.2
   ATP + Creatine <-> Phosphocreatine + ADP + H+  (cytosol)
   Genes: opr:Ocepr_1794

24. trans-4-Hydroxy-L-proline 2-epimerase, EC 5.1.1.8
   trans-4-Hydroxy-L-proline <-> cis-4-Hydroxy-D-proline  (cytosol)
   Genes: mpc:Mar181_0042

25. ARGDC, EC 4.1.1.19
   L-Arginine + H+ <-> CO2 + Agmatine  (cytosol)
   Genes: spor:SporoP33_09465

26. AGMATINE-DEIMINASE-RXN, EC 3.5.3.12
   Agmatine + H2O -> N-Carbamoylputrescine + NH3  (cytosol)
   Genes: lmn:LM5578_2978 or lmo:lmo0040

27. Creatinine iminohydrolase, EC 3.5.4.1, 3.5.4.21
   H2O + H+ + Creatinine <-> N-Methylhydantoin + NH3  (cytosol)
   Genes: sfa:Sfla_2548

28. N-Methylimidazolidine-2,4-dione amidohydrolase (ATP-hydrolysing), EC 3.5.2.14
   N-Methylhydantoin + 2 H2O + ATP -> N-Carbamoylsarcosine + ADP + Phosphate + 2 H+  (cytosol)
   Genes: osg:BST96_03970

Genes: lmn:LM5578_2978, lmo:lmo0040, hdi:HDIA_0807, bac:BamMC406_5161, lmn:LM5578_2098, pfu:PF0522, lmo:lmo1591, lmo:lmo0396, fpla:A4U99_07255, lmo:lmo1387, cbol:CGC65_18015, aarg:Aargi30884_21960, zpr:ZPR_3595, fnu:FN1057, lmo:lmo0009, lmn:LM5578_2599, lmn:LM5578_1397, lmn:LM5578_1766, ndp:E2C04_14660, lmn:LM5578_0257, lagg:B0E33_10030, fbt:D770_25305, lmn:LM5578_0928, lmn:LM5578_2973, lmn:LM5578_1737, lmn:LM5578_1736, lmn:LM5578_0213, crs:FQB35_12790, lmn:LM5578_2169, osg:BST96_03970, mpc:Mar181_0042, car:cauri_1343, lmo:lmo1260, spor:SporoP33_09465, sfa:Sfla_2548, kcr:Kcr_0501, lmo:lmo1587, lmo:lmo1588, opr:Ocepr_1794